Rectum.out.p_ctg.gfa.seq.fa.len.linear.fa.bin.1271 (ParkinsonLab/ChickenGIT_modeling): fluoroacetate and fluorothreonine biosynthesis
Organism: an organism or community that the file does not name
3 reactions and 2 genes.

1. Deoxyguanosine:orthophosphate ribosyltransferase, EC 2.4.2.2, 2.4.2.4
   Phosphate + Deoxyguanosine ⇌ deoxyribose-1-phosphate + Guanine  (cytosol)
   Genes: sequence_2_131871_130672 or sequence_2_133191_131992

2. deoxyuridine:orthophosphate 2-deoxy-D-ribosyltransferase, EC 2.4.2.2, 2.4.2.4
   Phosphate + Deoxyuridine ⇌ Uracil + deoxyribose-1-phosphate  (cytosol)
   Genes: sequence_2_131871_130672 or sequence_2_133191_131992

3. Deoxyinosine:orthophosphate ribosyltransferase, EC 2.4.2.2, 2.4.2.4
   Phosphate + Deoxyinosine ⇌ deoxyribose-1-phosphate + HYXN  (cytosol)
   Genes: sequence_2_131871_130672 or sequence_2_133191_131992